Starch and sucrose metabolism in Olsenella umbonata KHGC19
Subsystem of EMBL GEMs Olsenella umbonata KHGC19, a genome-scale metabolic model of Olsenella umbonata KHGC19. It holds 4 reactions and 3 genes.
The model file names no subsystems; reactions are grouped by the subsystem or pathway that their identifiers have in BiGG, VMH, KEGG or MetaCyc, so a group may be only a fragment of its pathway.

1. Beta-glucosidase (BGLA), EC 3.2.1.74
   H2O + Cellobiose => 2 D-Glucose  (cytosol)
   Genes: WP_091008085.1

2. Beta-fructofuranosidase (FFSD1r)
   H2O + Alpha,alpha'-Trehalose 6-phosphate => D-Fructose + D-Glucose 6-phosphate  (cytosol)
   Genes: WP_091008783.1

3. Maltose 6  phosphate glucosidase (MAL6PG), EC 3.2.1.122
   H2O + Maltose 6'-phosphate => D-Glucose 6-phosphate + D-Glucose  (cytosol)
   Genes: WP_091008783.1

4. Alpha glucosidase (MALT), EC 3.2.1.20
   H2O + Maltose => 2 D-Glucose  (cytosol)
   Genes: WP_091008511.1

Genes: WP_091008085.1, WP_091008783.1, WP_091008511.1